A KEGG organism pathway
Organism: Legionella pneumophila 2300/99 Alcoy (serogroup 1) (Prokaryotes > Bacteria > other Gammaproteobacteria > Legionella)
The steps and any description are KEGG's general ones. This genome's genes are matched to them by orthology.

## Reactions
1-Hydroxymethylnaphthalene => 1-Naphthaldehyde. 1-Hydroxymethylnaphthalene + NAD+ <=> 1-Naphthaldehyde + NADH + H+ (R06917, EC 1.1.1.1). Catalysed by alcohol dehydrogenase, propanol-preferring: adhP (lpa_03633).
(2-Naphthyl)methanol => 2-Naphthaldehyde. (2-Naphthyl)methanol + NAD+ <=> 2-Naphthaldehyde + NADH + H+ (R06927, EC 1.1.1.1). Catalysed by alcohol dehydrogenase, propanol-preferring: adhP.

The pathway described above: Naphthalene degradation - Legionella pneumophila 2300/99 Alcoy (serogroup 1)
KEGG pathway lpa00626
Class: Metabolism > Xenobiotics biodegradation and metabolism
